iCHO3K_cho_generic (LewisLabUCSD/iCHO3K): KERATAN SULFATE METABOLISM
Organism: an organism or community that the file does not name
77 reactions and 14 genes.

1. alpha-fucosidase, extracellular
   h2o + keratan sulfate i -> l-fucose + keratan sulfate i, degradation product 1  (extracellular space)
   Genes: 100756134

2. alpha-fucosidase, lysosomal
   h2o + keratan sulfate i -> l-fucose + keratan sulfate i, degradation product 1  (lysosome)
   Genes: 100752441

3. glycosylasparaginase, lysosomal
   h2o + keratan sulfate i, degradation product 1 -> protein-linked asparagine residue (n-glycosylation site) + keratan sulfate i, degradation product 2  (lysosome)
   Genes: 100754017

4. endo-beta-N-acetylglucosaminidase, lysosomal
   h2o + keratan sulfate i, degradation product 2 -> n-acetyl-d-glucosamine + keratan sulfate i, degradation product 3  (lysosome)

5. sialidase, lysosomal
   h2o + keratan sulfate i, degradation product 3 -> n-acetylneuraminate + keratan sulfate i, degradation product 4  (lysosome)
   Genes: 100772055 and 100767446 and 100753973 and 100689373

6. galactose-6-sulfate sulfatase, lysosomal
   h2o + keratan sulfate i, degradation product 4 -> H+ + sulfate + keratan sulfate i, degradation product 5  (lysosome)
   Genes: 100772055 and 100767446 and 100753973 and 100689373

7. beta-galactosidase, lysosomal
   2 h2o + keratan sulfate i, degradation product 5 -> 2 d-galactose + keratan sulfate i, degradation product 6  (lysosome)
   Genes: (100772055 and 100767446 and 100753973 and 100689373) or (100772055 and 100767446)

8. Beta-N-Acetylhexosaminidase A, Lysosomal
   3 h2o + keratan sulfate i, degradation product 6 -> 2 n-acetyl-d-glucosamine + H+ + sulfate + keratan sulfate i, degradation product 8  (lysosome)
   Genes: 100750552 or (100750552 and 100756663 and 100756951 and 100766960)

9. beta-galactosidase, lysosomal
   h2o + keratan sulfate i, degradation product 8 -> d-galactose + keratan sulfate i, degradation product 9  (lysosome)
   Genes: (100772055 and 100767446 and 100753973 and 100689373) or (100772055 and 100767446)

10. Beta-N-Acetylhexosaminidase A, Lysosomal
   2 h2o + keratan sulfate i, degradation product 9 -> n-acetyl-d-glucosamine + H+ + keratan sulfate i, degradation product 11 + sulfate  (lysosome)
   Genes: 100750552 or (100750552 and 100756663 and 100756951 and 100766960)

11. beta-galactosidase, lysosomal
   h2o + keratan sulfate i, degradation product 11 -> d-galactose + keratan sulfate i, degradation product 12  (lysosome)
   Genes: (100772055 and 100767446 and 100753973 and 100689373) or (100772055 and 100767446)

12. Beta-N-Acetylhexosaminidase A, Lysosomal
   2 h2o + keratan sulfate i, degradation product 12 -> n-acetyl-d-glucosamine + H+ + sulfate + keratan sulfate i, degradation product 14  (lysosome)
   Genes: 100750552 or (100750552 and 100756663 and 100756951 and 100766960)

13. beta-galactosidase, lysosomal
   h2o + keratan sulfate i, degradation product 14 -> d-galactose + keratan sulfate i, degradation product 15  (lysosome)
   Genes: (100772055 and 100767446 and 100753973 and 100689373) or (100772055 and 100767446)

14. Beta-N-Acetylhexosaminidase A, Lysosomal
   2 h2o + keratan sulfate i, degradation product 15 -> n-acetyl-d-glucosamine + H+ + sulfate + keratan sulfate i, degradation product 17  (lysosome)
   Genes: 100750552 or (100750552 and 100756663 and 100756951 and 100766960)

15. beta-galactosidase, lysosomal
   h2o + keratan sulfate i, degradation product 17 -> d-galactose + keratan sulfate i, degradation product 18  (lysosome)
   Genes: (100772055 and 100767446 and 100753973 and 100689373) or (100772055 and 100767446)

16. Beta-N-Acetylhexosaminidase A, Lysosomal
   2 h2o + keratan sulfate i, degradation product 18 -> n-acetyl-d-glucosamine + H+ + sulfate + keratan sulfate i, degradation product 20  (lysosome)
   Genes: 100750552 or (100750552 and 100756663 and 100756951 and 100766960)

17. beta-galactosidase, lysosomal
   h2o + keratan sulfate i, degradation product 20 -> d-galactose + keratan sulfate i, degradation product 21  (lysosome)
   Genes: (100772055 and 100767446 and 100753973 and 100689373) or (100772055 and 100767446)

18. Beta-N-Acetylhexosaminidase A, Lysosomal
   2 h2o + keratan sulfate i, degradation product 21 -> n-acetyl-d-glucosamine + H+ + sulfate + keratan sulfate i, degradation product 23  (lysosome)
   Genes: 100750552 or (100750552 and 100756663 and 100756951 and 100766960)

19. beta-galactosidase, lysosomal
   h2o + keratan sulfate i, degradation product 23 -> d-galactose + keratan sulfate i, degradation product 24  (lysosome)
   Genes: (100772055 and 100767446 and 100753973 and 100689373) or (100772055 and 100767446)

20. Beta-N-Acetylhexosaminidase A, Lysosomal
   2 h2o + keratan sulfate i, degradation product 24 -> n-acetyl-d-glucosamine + H+ + sulfate + keratan sulfate i, degradation product 26  (lysosome)
   Genes: 100750552 or (100750552 and 100756663 and 100756951 and 100766960)

21. beta-galactosidase, lysosomal
   h2o + keratan sulfate i, degradation product 26 -> d-galactose + keratan sulfate i, degradation product 27  (lysosome)
   Genes: (100772055 and 100767446 and 100753973 and 100689373) or (100772055 and 100767446)

22. Beta-N-Acetylhexosaminidase A, Lysosomal
   2 h2o + keratan sulfate i, degradation product 27 -> n-acetyl-d-glucosamine + H+ + sulfate + keratan sulfate i, degradation product 29  (lysosome)
   Genes: 100750552 or (100750552 and 100756663 and 100756951 and 100766960)

23. beta-galactosidase, lysosomal
   h2o + keratan sulfate i, degradation product 29 -> d-galactose + keratan sulfate i, degradation product 30  (lysosome)
   Genes: (100772055 and 100767446 and 100753973 and 100689373) or (100772055 and 100767446)

24. Beta-N-Acetylhexosaminidase A, Lysosomal
   2 h2o + keratan sulfate i, degradation product 30 -> n-acetyl-d-glucosamine + H+ + sulfate + keratan sulfate i, degradation product 32  (lysosome)
   Genes: 100750552 or (100750552 and 100756663 and 100756951 and 100766960)

25. beta-galactosidase, lysosomal
   h2o + keratan sulfate i, degradation product 32 -> d-galactose + keratan sulfate i, degradation product 33  (lysosome)
   Genes: (100772055 and 100767446 and 100753973 and 100689373) or (100772055 and 100767446)

26. Beta-N-Acetylhexosaminidase A, Lysosomal
   2 h2o + keratan sulfate i, degradation product 33 -> n-acetyl-d-glucosamine + H+ + sulfate + keratan sulfate i, degradation product 35  (lysosome)
   Genes: 100750552 or (100750552 and 100756663 and 100756951 and 100766960)

27. beta-galactosidase, lysosomal
   h2o + keratan sulfate i, degradation product 35 -> d-galactose + keratan sulfate i, degradation product 36  (lysosome)
   Genes: (100772055 and 100767446 and 100753973 and 100689373) or (100772055 and 100767446)

28. Beta-N-Acetylhexosaminidase A, Lysosomal
   2 h2o + keratan sulfate i, degradation product 36 -> n-acetyl-d-glucosamine + H+ + sulfate + keratan sulfate i, degradation product 38  (lysosome)
   Genes: 100750552 or (100750552 and 100756663 and 100756951 and 100766960)

29. beta-galactosidase, lysosomal
   h2o + keratan sulfate i, degradation product 38 -> d-galactose + keratan sulfate i, degradation product 39  (lysosome)
   Genes: (100772055 and 100767446 and 100753973 and 100689373) or (100772055 and 100767446)

30. beta-N-acetylhexosaminidase, lysosomal
   h2o + keratan sulfate i, degradation product 39 -> n-acetyl-d-glucosamine + keratan sulfate i, degradation product 40  (lysosome)
   Genes: (100750552 and (100756663 or 100756951 or 100766960)) or 100750552 or 100756663 or 100756951 or 100766960

31. beta-galactosidase, lysosomal
   h2o + keratan sulfate i, degradation product 40 -> d-galactose + keratan sulfate i, degradation product 41  (lysosome)
   Genes: (100772055 and 100767446 and 100753973 and 100689373) or (100772055 and 100767446)

32. beta-N-acetylhexosaminidase, lysosomal
   h2o + keratan sulfate i, degradation product 41 -> n-acetyl-d-glucosamine + (alpha-d-mannosyl)2-beta-d-mannosyl-n-acetylglucosamine  (lysosome)
   Genes: (100750552 and (100756663 or 100756951 or 100766960)) or 100750552 or 100756663 or 100756951 or 100766960

33. galactose-6-sulfate sulfatase, lysosomal
   h2o + keratan sulfate ii (core 2-linked), degradation product 1 <-> H+ + sulfate + keratan sulfate ii (core 2-linked), degradation product 2  (lysosome)
   Genes: 100772055 and 100767446 and 100753973 and 100689373

34. beta-galactosidase, lysosomal
   2 h2o + keratan sulfate ii (core 2-linked), degradation product 2 -> 2 d-galactose + keratan sulfate ii (core 2-linked), degradation product 3  (lysosome)
   Genes: (100772055 and 100767446 and 100753973 and 100689373) or (100772055 and 100767446)

35. Beta-N-Acetylhexosaminidase A, Lysosomal
   2 h2o + keratan sulfate ii (core 2-linked), degradation product 3 -> n-acetyl-d-glucosamine + H+ + sulfate + keratan sulfate ii (core 2-linked), degradation product 5  (lysosome)
   Genes: 100750552 or (100750552 and 100756663 and 100756951 and 100766960)

36. beta-galactosidase, lysosomal
   h2o + keratan sulfate ii (core 2-linked), degradation product 5 -> d-galactose + keratan sulfate ii (core 2-linked), degradation product 6  (lysosome)
   Genes: (100772055 and 100767446 and 100753973 and 100689373) or (100772055 and 100767446)

37. Beta-N-Acetylhexosaminidase A, Lysosomal
   2 h2o + keratan sulfate ii (core 2-linked), degradation product 6 -> n-acetyl-d-glucosamine + H+ + sulfate + keratan sulfate ii (core 2-linked), degradation product 8  (lysosome)
   Genes: 100750552 or (100750552 and 100756663 and 100756951 and 100766960)

38. beta-galactosidase, lysosomal
   h2o + keratan sulfate ii (core 2-linked), degradation product 8 -> d-galactose + keratan sulfate ii (core 2-linked), degradation product 9  (lysosome)
   Genes: (100772055 and 100767446 and 100753973 and 100689373) or (100772055 and 100767446)

39. beta-N-acetylhexosaminidase, lysosomal
   h2o + keratan sulfate ii (core 2-linked), degradation product 9 -> n-acetyl-d-glucosamine + f1alpha  (lysosome)
   Genes: (100750552 and (100756663 or 100756951 or 100766960)) or 100750552 or 100756663 or 100756951 or 100766960

40. beta-galactosidase, lysosomal
   h2o + f1alpha -> d-galactose + core6 g  (lysosome)
   Genes: (100772055 and 100767446 and 100753973 and 100689373) or (100772055 and 100767446)

41. N-acetylglucosaminidase, lysosomal
   h2o + core6 g -> n-acetyl-d-glucosamine + tn antigen g  (lysosome)

42. Alpha-N-Acetylgalactosaminidase
   H+ + tn antigen g + udp c9h11n2o12p2 -> protein-linked serine residue (glycosaminoglycan attachment site) + udp-n-acetyl-d-galactosamine  (lysosome)
   Genes: 100751670

43. N-acetylgalactosaminidase, alpha-
   H+ + tn antigen g + udp c9h11n2o12p2 -> udp-n-acetyl-d-galactosamine + protein-linked serine or threonine residue (o-glycosylation site)  (lysosome)
   Genes: 100751670

44. N-acetylglucosamine-6-sulfatase, lysosomal
   h2o + keratan sulfate ii (core 2-linked), degradation product 3 <-> H+ + sulfate + keratan sulfate ii (core 2-linked), degradation product 4  (lysosome)
   Genes: 100770659

45. beta-N-acetylhexosaminidase, lysosomal
   h2o + keratan sulfate ii (core 2-linked), degradation product 4 -> n-acetyl-d-glucosamine + keratan sulfate ii (core 2-linked), degradation product 5  (lysosome)
   Genes: (100750552 and (100756663 or 100756951 or 100766960)) or 100750552 or 100756663 or 100756951 or 100766960

46. N-acetylglucosamine-6-sulfatase, lysosomal
   h2o + keratan sulfate ii (core 2-linked), degradation product 6 <-> H+ + sulfate + keratan sulfate ii (core 2-linked), degradation product 7  (lysosome)
   Genes: 100770659

47. beta-N-acetylhexosaminidase, lysosomal
   h2o + keratan sulfate ii (core 2-linked), degradation product 7 -> n-acetyl-d-glucosamine + keratan sulfate ii (core 2-linked), degradation product 8  (lysosome)
   Genes: (100750552 and (100756663 or 100756951 or 100766960)) or 100750552 or 100756663 or 100756951 or 100766960

48. galactose-6-sulfate sulfatase, lysosomal
   h2o + keratan sulfate ii (core 4-linked), degradation product 1 <-> H+ + sulfate + keratan sulfate ii (core 4-linked), degradation product 2  (lysosome)
   Genes: 100772055 and 100767446 and 100753973 and 100689373

49. beta-galactosidase, lysosomal
   2 h2o + keratan sulfate ii (core 4-linked), degradation product 2 -> 2 d-galactose + keratan sulfate ii (core 4-linked), degradation product 3  (lysosome)
   Genes: (100772055 and 100767446 and 100753973 and 100689373) or (100772055 and 100767446)

50. Beta-N-Acetylhexosaminidase A, Lysosomal
   3 h2o + keratan sulfate ii (core 4-linked), degradation product 3 -> 2 n-acetyl-d-glucosamine + H+ + sulfate + keratan sulfate ii (core 2-linked), degradation product 5  (lysosome)
   Genes: 100750552 or (100750552 and 100756663 and 100756951 and 100766960)

51. N-acetylglucosamine-6-sulfatase, lysosomal
   h2o + keratan sulfate ii (core 4-linked), degradation product 3 <-> H+ + sulfate + keratan sulfate ii (core 4-linked), degradation product 4  (lysosome)
   Genes: 100770659

52. beta-N-acetylhexosaminidase, lysosomal
   2 h2o + keratan sulfate ii (core 4-linked), degradation product 4 -> 2 n-acetyl-d-glucosamine + keratan sulfate ii (core 2-linked), degradation product 5  (lysosome)
   Genes: (100750552 and (100756663 or 100756951 or 100766960)) or 100750552 or 100756663 or 100756951 or 100766960

53. N-acetylglucosamine-6-sulfatase, lysosomal
   h2o + keratan sulfate i, degradation product 36 -> H+ + sulfate + keratan sulfate i, degradation product 37  (lysosome)
   Genes: 100770659

54. beta-N-acetylhexosaminidase, lysosomal
   h2o + keratan sulfate i, degradation product 37 -> n-acetyl-d-glucosamine + keratan sulfate i, degradation product 38  (lysosome)
   Genes: (100750552 and (100756663 or 100756951 or 100766960)) or 100750552 or 100756663 or 100756951 or 100766960

55. N-acetylglucosamine-6-sulfatase, lysosomal
   h2o + keratan sulfate i, degradation product 33 -> H+ + sulfate + keratan sulfate i, degradation product 34  (lysosome)
   Genes: 100770659

56. beta-N-acetylhexosaminidase, lysosomal
   h2o + keratan sulfate i, degradation product 34 -> n-acetyl-d-glucosamine + keratan sulfate i, degradation product 35  (lysosome)
   Genes: (100750552 and (100756663 or 100756951 or 100766960)) or 100750552 or 100756663 or 100756951 or 100766960

57. N-acetylglucosamine-6-sulfatase, lysosomal
   h2o + keratan sulfate i, degradation product 30 -> H+ + sulfate + keratan sulfate i, degradation product 31  (lysosome)
   Genes: 100770659

58. beta-N-acetylhexosaminidase, lysosomal
   h2o + keratan sulfate i, degradation product 31 -> n-acetyl-d-glucosamine + keratan sulfate i, degradation product 32  (lysosome)
   Genes: (100750552 and (100756663 or 100756951 or 100766960)) or 100750552 or 100756663 or 100756951 or 100766960

59. N-acetylglucosamine-6-sulfatase, lysosomal
   h2o + keratan sulfate i, degradation product 27 -> H+ + sulfate + keratan sulfate i, degradation product 28  (lysosome)
   Genes: 100770659

60. beta-N-acetylhexosaminidase, lysosomal
   h2o + keratan sulfate i, degradation product 28 -> n-acetyl-d-glucosamine + keratan sulfate i, degradation product 29  (lysosome)
   Genes: (100750552 and (100756663 or 100756951 or 100766960)) or 100750552 or 100756663 or 100756951 or 100766960

61. N-acetylglucosamine-6-sulfatase, lysosomal
   h2o + keratan sulfate i, degradation product 24 -> H+ + sulfate + keratan sulfate i, degradation product 25  (lysosome)
   Genes: 100770659

62. beta-N-acetylhexosaminidase, lysosomal
   h2o + keratan sulfate i, degradation product 25 -> n-acetyl-d-glucosamine + keratan sulfate i, degradation product 26  (lysosome)
   Genes: (100750552 and (100756663 or 100756951 or 100766960)) or 100750552 or 100756663 or 100756951 or 100766960

63. N-acetylglucosamine-6-sulfatase, lysosomal
   h2o + keratan sulfate i, degradation product 21 -> H+ + sulfate + keratan sulfate i, degradation product 22  (lysosome)
   Genes: 100770659

64. beta-N-acetylhexosaminidase, lysosomal
   h2o + keratan sulfate i, degradation product 22 -> n-acetyl-d-glucosamine + keratan sulfate i, degradation product 23  (lysosome)
   Genes: (100750552 and (100756663 or 100756951 or 100766960)) or 100750552 or 100756663 or 100756951 or 100766960

65. N-acetylglucosamine-6-sulfatase, lysosomal
   h2o + keratan sulfate i, degradation product 18 -> H+ + sulfate + keratan sulfate i, degradation product 19  (lysosome)
   Genes: 100770659

66. beta-N-acetylhexosaminidase, lysosomal
   h2o + keratan sulfate i, degradation product 19 -> n-acetyl-d-glucosamine + keratan sulfate i, degradation product 20  (lysosome)
   Genes: (100750552 and (100756663 or 100756951 or 100766960)) or 100750552 or 100756663 or 100756951 or 100766960

67. N-acetylglucosamine-6-sulfatase, lysosomal
   h2o + keratan sulfate i, degradation product 15 -> H+ + sulfate + keratan sulfate i, degradation product 16  (lysosome)
   Genes: 100770659

68. beta-N-acetylhexosaminidase, lysosomal
   h2o + keratan sulfate i, degradation product 16 -> n-acetyl-d-glucosamine + keratan sulfate i, degradation product 17  (lysosome)
   Genes: (100750552 and (100756663 or 100756951 or 100766960)) or 100750552 or 100756663 or 100756951 or 100766960

69. N-acetylglucosamine-6-sulfatase, lysosomal
   h2o + keratan sulfate i, degradation product 12 -> H+ + sulfate + keratan sulfate i, degradation product 13  (lysosome)
   Genes: 100770659

70. beta-N-acetylhexosaminidase, lysosomal
   h2o + keratan sulfate i, degradation product 13 -> n-acetyl-d-glucosamine + keratan sulfate i, degradation product 14  (lysosome)
   Genes: (100750552 and (100756663 or 100756951 or 100766960)) or 100750552 or 100756663 or 100756951 or 100766960

71. N-acetylglucosamine-6-sulfatase, lysosomal
   h2o + keratan sulfate i, degradation product 9 -> H+ + sulfate + keratan sulfate i, degradation product 10  (lysosome)
   Genes: 100770659

72. beta-N-acetylhexosaminidase, lysosomal
   h2o + keratan sulfate i, degradation product 10 -> n-acetyl-d-glucosamine + keratan sulfate i, degradation product 11  (lysosome)
   Genes: (100750552 and (100756663 or 100756951 or 100766960)) or 100750552 or 100756663 or 100756951 or 100766960

73. N-acetylglucosamine-6-sulfatase, lysosomal
   h2o + keratan sulfate i, degradation product 6 -> H+ + sulfate + keratan sulfate i, degradation product 7  (lysosome)
   Genes: 100770659

74. beta-N-acetylhexosaminidase, lysosomal
   2 h2o + keratan sulfate i, degradation product 7 -> 2 n-acetyl-d-glucosamine + keratan sulfate i, degradation product 8  (lysosome)
   Genes: (100750552 and (100756663 or 100756951 or 100766960)) or 100750552 or 100756663 or 100756951 or 100766960

75. sialidase, lysosomal
   h2o + keratan sulfate ii (core 2-linked) -> n-acetylneuraminate + keratan sulfate ii (core 2-linked), degradation product 1  (lysosome)
   Genes: 100772055 and 100767446 and 100753973 and 100689373

76. sialidase, lysosomal
   h2o + keratan sulfate ii (core 4-linked) -> n-acetylneuraminate + keratan sulfate ii (core 4-linked), degradation product 1  (lysosome)
   Genes: 100772055 and 100767446 and 100753973 and 100689373

77. Peroxidase (multiple substrates), EC 1.11.1.21, 1.11.1.6, 1.11.1.7
   hydrogen peroxide + methanol -> 2 h2o + formaldehyde  (lysosome)
   Genes: 100752227

Genes: 100751670, 100750552, 100756663, 100756951, 100766960, 100756134, 100752441, 100772055, 100767446, 100753973, 100689373, 100754017, 100770659, 100752227